iCre1355_mixo (pramotec/GSMN_chlamy): Glycolysis / Gluconeogenesis
Organism: Chlamydomonas reinhardtii
49 reactions and 55 genes.

reaction | equation | compartment | EC | gene rule | PMID
Aldose 1-epimerase | alpha-D-glucose <=> beta-D-glucose | cytosol | 5.1.3.3 | Cre06.g262050.t1.2 | -
Glucokinase/hexokinase (glc-B) | ATP + beta-D-glucose => ADP + beta-D-glucose 6-phosphate + H+ | cytosol | - | Cre01.g032700.t1.2 or Cre02.g117500.t1.2 | -
Glucose-6-phosphate epimerase | alpha-D-glucose 6 phosphate <=> beta-D-glucose 6-phosphate | cytosol | 5.1.3.15, 5.3.1.9 | (Cre03.g175400.t1.2 or Cre03.g175400.t2.1) or Cre07.g347100.t1.2 or Cre16.g677450.t1.2 | -
glucose-6-phosphate isomerase (g6p-B) | beta-D-glucose 6-phosphate <=> beta-D-Fructose 6-phosphate | cytosol | - | Cre03.g175400.t1.2 or Cre03.g175400.t2.1 | -
glucose-6-phosphate isomerase (g6p-A) | alpha-D-glucose 6 phosphate <=> beta-D-Fructose 6-phosphate | cytosol | 5.3.1.9 | Cre03.g175400.t1.2 or Cre03.g175400.t2.1 | -
fructose-bisphosphate aldolase, flagellar | beta-D-Fructose 1,6-bisphosphate <=> Dihydroxyacetone phosphate + D-glyceraldehyde 3-phosphate | flagellum | 4.1.2.13 | Cre02.g093450.t1.2 or Cre02.g115650.t1.2 | -
glyceraldehyde-3-phosphate dehydrogenase (NAD). flagellar | D-glyceraldehyde 3-phosphate + NAD+ + Phosphate <=> 3-Phospho-D-glyceroyl phosphate + H+ + NADH | flagellum | 1.2.1.12, 1.2.1.59 | Cre07.g354200.t1.2 | -
phosphoglycerate kinase, flagellar | 3-Phospho-D-glyceroyl phosphate + ADP <=> 3-Phospho-D-glycerate + ATP | flagellum | 2.7.2.3 | - | -
phosphoglycerate mutase, flagellar | 3-Phospho-D-glycerate <=> D-Glycerate 2-phosphate | flagellum | 5.4.2.1, 5.4.2.11, 5.4.2.12 | Cre10.g460300.t1.2 or Cre12.g518950.t1.2 or Cre12.g527400.t1.1 or Cre03.g166950.t1.2 or Cre03.g182300.t1.1 or Cre06.g272050.t1.2 or Cre05.g232550.t1.2 | -
enolase, flagellar | D-Glycerate 2-phosphate <=> H2O + Phosphoenolpyruvate | flagellum | 4.2.1.11 | Cre12.g513200.t1.2 | -
pyruvate kinase, flagellar | ADP + H+ + Phosphoenolpyruvate => ATP + Pyruvate | flagellum | 2.7.1.40 | Cre12.g533550.t1.1 or Cre10.g426292.t1.1 or Cre05.g234700.t1.1 or Cre03.g144847.t1.1 or (Cre02.g147900.t1.1 or Cre02.g147900.t2.1 or Cre02.g147900.t3.1 or Cre02.g147900.t4.1) | -
fructose-bisphosphate aldolase, mitochondria | beta-D-Fructose 1,6-bisphosphate <=> Dihydroxyacetone phosphate + D-glyceraldehyde 3-phosphate | mitochondria | 4.1.2.13 | Cre02.g093450.t1.2 or (Cre05.g234550.t1.2 or Cre05.g234550.t2.1) | -
glyceraldehyde 3-phosphate dehydrogenase (NAD), mitochondria | D-glyceraldehyde 3-phosphate + NAD+ + Phosphate <=> 3-Phospho-D-glyceroyl phosphate + H+ + NADH | mitochondria | 1.2.1.12, 1.2.1.59 | Cre12.g485150.t1.2 | -
phosphoglycerate kinase, mitochondrial | 3-Phospho-D-glyceroyl phosphate + ADP <=> 3-Phospho-D-glycerate + ATP | mitochondria | 2.7.2.3 | - | -
phosphoglycerate mutase, mitochondria | 3-Phospho-D-glycerate <=> D-Glycerate 2-phosphate | mitochondria | 5.4.2.1, 5.4.2.11, 5.4.2.12 | Cre10.g460300.t1.2 or Cre12.g518950.t1.2 or Cre12.g527400.t1.1 or Cre03.g166950.t1.2 or Cre03.g182300.t1.1 or Cre06.g272050.t1.2 or Cre05.g232550.t1.2 | -
enolase, mitochondria | D-Glycerate 2-phosphate <=> H2O + Phosphoenolpyruvate | mitochondria | 4.2.1.11 | Cre12.g513200.t1.2 | -
pyruvate kinase, mitochondrial | ADP + H+ + Phosphoenolpyruvate => ATP + Pyruvate | mitochondria | 2.7.1.40 | Cre12.g533550.t1.1 or Cre10.g426292.t1.1 or Cre05.g234700.t1.1 or Cre03.g144847.t1.1 or (Cre02.g147900.t1.1 or Cre02.g147900.t2.1 or Cre02.g147900.t3.1 or Cre02.g147900.t4.1) | -
pyruvate dehydrogenase (lipoamide), mitochondrial irreversible | Pyruvate + Thiamine diphosphate + H+ => 2-(alpha-Hydroxyethyl)thiamine diphosphate + CO2 | mitochondria | 1.2.4.1, 2.2.1.6, 4.1.1.1 | (Cre16.g677026.t1.1 and Cre07.g337650.t1.2) or (Cre16.g677026.t1.1 and Cre03.g165700.t1.1) or (Cre01.g055453.t1.1 and Cre09.g386758.t1.1) | -
Pyruvate dehydrogenase (lipoamide), mitochondrial irreversible | 2-(alpha-Hydroxyethyl)thiamine diphosphate + Lipoamide => S-Acetyldihydrolipoamide + Thiamine diphosphate | mitochondria | 1.2.4.1 | (Cre16.g677026.t1.1 and Cre07.g337650.t1.2) or (Cre16.g677026.t1.1 and Cre03.g165700.t1.1) or (Cre01.g055453.t1.1 and Cre09.g386758.t1.1) | -
pyruvate dehydrogenase (dihydrolipoamide acetyltransferase) | S-Acetyldihydrolipoamide + CoA <=> Acetyl-CoA + Dihydrolipoamide | mitochondria | 2.3.1.12, 2.3.1.168 | Cre06.g252550.t1.1 or Cre09.g386735.t1.1 | -
dihydrolipoamide dehydrogenase (E3), mitochondrial | Dihydrolipoamide + NAD+ <=> H+ + Lipoamide + NADH | mitochondria | - | Cre18.g749847.t1.1 or Cre18.g749847.t2.1 | -
Pyruvate decarboxylase | 2-(alpha-Hydroxyethyl)thiamine diphosphate => Acetaldehyde + Thiamine diphosphate | mitochondria | 4.1.1.1 | Cre03.g165700.t1.1 | -
phosphoglucomutase | D-Glucose 1-phosphate <=> alpha-D-glucose 6 phosphate | cytosol | 5.4.2.2, 5.4.2.5 | Cre01.g012600.t1.1 or Cre06.g278210.t1.1 | -
phosphoglucomutase, chloroplast | D-Glucose 1-phosphate <=> alpha-D-glucose 6 phosphate | chloroplast | 5.4.2.2, 5.4.2.5 | Cre06.g278210.t1.1 | -
glucose-6-phosphate epimerase, chloroplast | alpha-D-glucose 6 phosphate <=> beta-D-glucose 6-phosphate | chloroplast | 5.1.3.15, 5.3.1.9 | (Cre03.g175400.t1.2 or Cre03.g175400.t2.1) or Cre07.g347100.t1.2 or Cre16.g677450.t1.2 | -
glucose-6-phosphate isomerase, chloroplast (g6p-B) | beta-D-glucose 6-phosphate <=> beta-D-Fructose 6-phosphate | chloroplast | 5.3.1.9 | Cre03.g175400.t1.2 or Cre03.g175400.t2.1 | -
glucose-6-phosphate isomerase, chloroplast (g6p-A) | alpha-D-glucose 6 phosphate <=> beta-D-Fructose 6-phosphate | chloroplast | 5.3.1.9 | Cre03.g175400.t1.2 or Cre03.g175400.t2.1 | -
phosphofructokinase | ATP + beta-D-Fructose 6-phosphate => ADP + beta-D-Fructose 1,6-bisphosphate + H+ | chloroplast | 2.7.1.11 | Cre12.g553250.t1.2 or Cre06.g262900.t1.2 or Cre11.g467552.t1.1 | - Closed in the default model.
fructose-bisphosphate aldolase | beta-D-Fructose 1,6-bisphosphate <=> Dihydroxyacetone phosphate + D-glyceraldehyde 3-phosphate | chloroplast | 4.1.2.13 | (Cre01.g006950.t1.1 or Cre01.g006950.t2.1) or Cre02.g093450.t1.2 | - Closed in the default model.
triosephosphate isomerase | Dihydroxyacetone phosphate <=> D-glyceraldehyde 3-phosphate | chloroplast | 5.3.1.1 | Cre01.g029300.t1.2 | -
glyceraldehyde 3-phosphate dehydrogenase (NAD) | D-glyceraldehyde 3-phosphate + NAD+ + Phosphate <=> 3-Phospho-D-glyceroyl phosphate + H+ + NADH | chloroplast | 1.2.1.12, 1.2.1.59 | Cre01.g010900.t1.2 and Cre12.g485150.t1.2 | -
Acylphosphatase, chloroplast | 3-Phospho-D-glyceroyl phosphate + H2O => 3-Phospho-D-glycerate + H+ + Phosphate | chloroplast | 3.6.1.7 | Cre12.g541850.t1.2 | -
phosphoglycerate kinase, chloroplast | 3-Phospho-D-glyceroyl phosphate + ADP <=> 3-Phospho-D-glycerate + ATP | chloroplast | 2.7.2.3 | Cre11.g467770.t1.1 | -
Pyrroloquinoline-quinone maintenance | PQQ (Pyrroloquinoline-quinone) oxidized form + H+ <=> PQQ (pyrroloquinoline-quinone) reduced form | glyoxysome | - | - | -
alcohol dehydrogenase | Ethanol + PQQ (Pyrroloquinoline-quinone) oxidized form => Acetaldehyde + PQQ (pyrroloquinoline-quinone) reduced form + H+ | glyoxysome | - | - | -
Glucokinase/hexokinase (glc-A) | ATP + alpha-D-glucose => ADP + alpha-D-glucose 6 phosphate + H+ | cytosol | 2.7.1.1, 2.7.1.2 | Cre01.g032700.t1.2 or Cre02.g117500.t1.2 | -
Glucokinase/hexokinase, chloroplast (glc-A) | ATP + alpha-D-glucose => ADP + alpha-D-glucose 6 phosphate + H+ | chloroplast | 2.7.1.1, 2.7.1.2 | Cre01.g032700.t1.2 or Cre02.g117500.t1.2 | -
Glucokinase/hexokinase, chloroplast (glc-B) | ATP + beta-D-glucose => ADP + beta-D-glucose 6-phosphate + H+ | chloroplast | - | Cre01.g032700.t1.2 or Cre02.g117500.t1.2 | -
enolase | D-Glycerate 2-phosphate <=> H2O + Phosphoenolpyruvate | cytosol | 4.2.1.11 | Cre12.g513200.t1.2 | -
pyruvate kinase | ADP + H+ + Phosphoenolpyruvate => ATP + Pyruvate | cytosol | 2.7.1.40 | Cre12.g533550.t1.1 or Cre06.g280950.t1.2 or Cre10.g426292.t1.1 or Cre05.g234700.t1.1 or Cre03.g144847.t1.1 or (Cre02.g147900.t1.1 or Cre02.g147900.t2.1 or Cre02.g147900.t3.1 or Cre02.g147900.t4.1) | -
phosphoglycerate mutase | 3-Phospho-D-glycerate <=> D-Glycerate 2-phosphate | cytosol | 5.4.2.1, 5.4.2.11, 5.4.2.12 | Cre10.g460300.t1.2 or Cre12.g518950.t1.2 or Cre12.g527400.t1.1 or Cre03.g166950.t1.2 or Cre03.g182300.t1.1 or Cre06.g272050.t1.2 or Cre05.g232550.t1.2 | -
Acylphosphatase | 3-Phospho-D-glyceroyl phosphate + H2O => 3-Phospho-D-glycerate + H+ + Phosphate | cytosol | - | Cre12.g541850.t1.2 | -
phosphoglycerate kinase | 3-Phospho-D-glycerate + ATP <=> 3-Phospho-D-glyceroyl phosphate + ADP | cytosol | 2.7.2.3 | Cre07.g354250.t1.2 | -
glyceraldehyde-3-phosphate dehydrogenase (phosphorylating) | 3-Phospho-D-glyceroyl phosphate + H+ + NADH => D-glyceraldehyde 3-phosphate + NAD+ + Phosphate | cytosol | - | Cre07.g354200.t1.2 | -
pyruvate dehydrogenase (dihydrolipoamide acetyltransferase), chloroplast | S-Acetyldihydrolipoamide + CoA <=> Acetyl-CoA + Dihydrolipoamide | chloroplast | 2.3.1.12, 2.3.1.168 | Cre03.g158900.t1.2 | -
dihydrolipoamide dehydrogenase (E3), chloroplast | Dihydrolipoamide + NAD+ <=> H+ + Lipoamide + NADH | chloroplast | 1.8.1, 1.8.1.4 | Cre01.g016500.t1.1 | -
Pyruvate dehydrogenase (lipoamide), chloroplast irreversible | 2-(alpha-Hydroxyethyl)thiamine diphosphate + Lipoamide => S-Acetyldihydrolipoamide + Thiamine diphosphate | chloroplast | 1.2.4.1 | (Cre02.g099850.t1.1 and Cre03.g194200.t1.2) or (Cre01.g055453.t1.1 and Cre09.g386758.t1.1) | -
pyruvate dehydrogenase (acetyl-transferring) | Pyruvate + Thiamine diphosphate + H+ => 2-(alpha-Hydroxyethyl)thiamine diphosphate + CO2 | chloroplast | 1.2.4.1, 2.2.1.6, 4.1.1.1 | (Cre02.g099850.t1.1 and Cre03.g194200.t1.2) or (Cre01.g055453.t1.1 and Cre09.g386758.t1.1) | -
Pyruvate decarboxylase, chloroplast | 2-(alpha-Hydroxyethyl)thiamine diphosphate => Acetaldehyde + Thiamine diphosphate | chloroplast | 4.1.1.1 | - | -